ecModel (Yeast-Species-GEMs, ec_yHMPu5000034710_Kluyveromyces_dobzhanskii_GEM): Pyruvate metabolism
Organism: an organism that the file does not name
66 reactions and 43 genes.

1. (S)-lactate:ferricytochrome-c 2-oxidoreductase (r_0004), EC 1.1.2.3
   (S)-lactate [cytoplasm] + 2 ferricytochrome c [mitochondrion] -> 2 ferrocytochrome c [mitochondrion] + pyruvate [cytoplasm]
   Genes: A0A0A8KYW4_9SACH and A0A0A8L3M9_9SACH

2. pyruvate carboxylase (No1) (r_0958No1)
   ATP + bicarbonate + pyruvate + 4.6296e-06 prot_A0A0A8L460 -> ADP + H+ + oxaloacetate + phosphate  (cytoplasm)
   Genes: A0A0A8L460_9SACH

3. phosphoenolpyruvate carboxykinase (r_0884), EC 4.1.1.49
   ATP + oxaloacetate -> ADP + carbon dioxide + phosphoenolpyruvate  (cytoplasm)
   Genes: A0A0A8L0L8_9SACH

4. pyruvate kinase (No1) (r_0962No1)
   ADP + H+ + phosphoenolpyruvate + 1.1973e-06 prot_A0A0A8LDP4 -> ATP + pyruvate  (cytoplasm)
   Genes: A0A0A8LDP4_9SACH

5. malate dehydrogenase, cytoplasmic (reversible) (r_0714_REV), EC 1.1.1.37
   H+ + NADH + oxaloacetate -> (S)-malate + NAD  (cytoplasm)
   Genes: A0A0A8L6J8_9SACH

6. malate dehydrogenase, cytoplasmic (r_0714), EC 1.1.1.37
   (S)-malate + NAD -> H+ + NADH + oxaloacetate  (cytoplasm)
   Genes: A0A0A8L6J8_9SACH

7. fumarase, cytoplasmic (reversible) (r_0452_REV), EC 4.2.1.2
   (S)-malate -> fumarate + H2O  (cytoplasm)
   Genes: A0A0A8L308_9SACH

8. fumarase, cytoplasmic (r_0452), EC 4.2.1.2
   fumarate + H2O -> (S)-malate  (cytoplasm)
   Genes: A0A0A8L308_9SACH

9. aldehyde dehydrogenase (acetylaldehyde, NAD) (r_0174), EC 1.2.1.5
   acetaldehyde + H2O + NAD -> acetate + 2 H+ + NADH  (mitochondrion)
   Genes: A0A0A8L867_9SACH or A0A0A8L498_9SACH or A0A0A8L7U3_9SACH

10. succinyl-CoA:acetate CoA transferase (r_4039), EC 3.1.2.1
   acetate + succinyl-CoA -> acetyl-CoA + succinate  (mitochondrion)
   Genes: A0A0A8L8V9_9SACH

11. 2-isopropylmalate synthase (r_0025), EC 2.3.3.13
   3-methyl-2-oxobutanoate + acetyl-CoA + H2O -> 2-isopropylmalate + coenzyme A + H+  (mitochondrion)
   Genes: A0A0A8L4C2_9SACH or A0A0A8LBX6_9SACH

12. acetyl-CoA C-acetyltransferase (r_0104), EC 2.3.1.9
   2 acetyl-CoA -> acetoacetyl-CoA + coenzyme A  (mitochondrion)
   Genes: A0A0A8L6J9_9SACH

13. acetyl-CoA C-acetyltransferase (reversible) (r_0104_REV), EC 2.3.1.9
   acetoacetyl-CoA + coenzyme A -> 2 acetyl-CoA  (mitochondrion)
   Genes: A0A0A8L6J9_9SACH

14. acetyl-Coa carboxylase (r_0108), EC 6.3.4.14, 6.4.1.2
   acetyl-CoA + ATP + bicarbonate -> ADP + H+ + malonyl-CoA + phosphate  (mitochondrion)
   Genes: A0A0A8LBQ3_9SACH

15. acetyl-CoA hydrolase (r_0111), EC 3.1.2.1
   acetyl-CoA + H2O -> acetate + coenzyme A + H+  (mitochondrion)
   Genes: A0A0A8L8V9_9SACH

16. acetyl-CoA synthetase (arm) (arm_r_0113)
   acetate + ATP + coenzyme A -> pmet_r_0113  (mitochondrion)
   Genes: A0A0A8L845_9SACH or A0A0A8L7A8_9SACH

17. acetyl-CoA synthetase (No1) (r_0113No1)
   4.1708e-06 prot_A0A0A8L845 [cytoplasm] + pmet_r_0113 [mitochondrion] -> acetyl-CoA [mitochondrion] + AMP [mitochondrion] + diphosphate [mitochondrion]
   Genes: A0A0A8L845_9SACH

18. homocitrate synthase (r_1838), EC 2.3.3.14
   2-oxoglutarate + acetyl-CoA + H2O -> coenzyme A + H+ + homocitrate  (mitochondrion)
   Genes: A0A0A8LBH2_9SACH or A0A0A8LBH2_9SACH

19. succinyl-CoA:acetate CoA transferase (reversible) (r_4039_REV), EC 3.1.2.1
   acetyl-CoA + succinate -> acetate + succinyl-CoA  (mitochondrion)
   Genes: A0A0A8L8V9_9SACH

20. acetyl-CoA synthetase (No2) (r_0113No2)
   4.1708e-06 prot_A0A0A8L7A8 [cytoplasm] + pmet_r_0113 [mitochondrion] -> acetyl-CoA [mitochondrion] + AMP [mitochondrion] + diphosphate [mitochondrion]
   Genes: A0A0A8L7A8_9SACH

21. aldehyde dehydrogenase (acetylaldehyde, NADP) (r_0175), EC 1.2.1.5
   acetaldehyde + H2O + NADP(+) -> acetate + 2 H+ + NADPH  (mitochondrion)
   Genes: A0A0A8L867_9SACH or A0A0A8L498_9SACH or A0A0A8L7U3_9SACH

22. aldehyde dehydrogenase (indole-3-acetaldehyde, NAD) (r_0176), EC 1.2.1.5
   H2O + indol-3-ylacetaldehyde + NAD -> 2 H+ + indole-3-acetate + NADH  (mitochondrion)
   Genes: A0A0A8L867_9SACH or A0A0A8L498_9SACH or A0A0A8L7U3_9SACH

23. aldehyde dehydrogenase (indole-3-acetaldehyde, NADP) (r_0178), EC 1.2.1.5
   H2O + indol-3-ylacetaldehyde + NADP(+) -> 2 H+ + indole-3-acetate + NADPH  (mitochondrion)
   Genes: A0A0A8L867_9SACH or A0A0A8L498_9SACH or A0A0A8L7U3_9SACH

24. Aminobutyraldehyde dehydrogenase (r_0201), EC 1.2.1.5
   4-aminobutanal + H2O + NAD -> gamma-aminobutyrate + 2 H+ + NADH  (mitochondrion)
   Genes: A0A0A8L867_9SACH or A0A0A8L498_9SACH or A0A0A8L7U3_9SACH

25. hydroxyacylglutathione hydrolase (r_0554), EC 3.1.2.6
   (R)-S-lactoylglutathione + H2O -> (R)-lactate + glutathione + H+  (mitochondrion)
   Genes: A0A0A8LA12_9SACH

26. (R)-lactate:ferricytochrome-c 2-oxidoreductase (r_0002), EC 1.1.2.4, 1.1.99.-
   (R)-lactate + 2 ferricytochrome c -> 2 ferrocytochrome c + pyruvate  (mitochondrion)
   Genes: A0A0A8L938_9SACH and A0A0A8KYW4_9SACH

27. pyruvate dehydrogenase (No1) (r_0961No1)
   coenzyme A [mitochondrion] + NAD [mitochondrion] + pyruvate [mitochondrion] + 3.9739e-06 prot_A0A0A8L4J6 [cytoplasm] + 3.9739e-06 prot_A0A0A8L6W0 [cytoplasm] + 3.9739e-06 prot_A0A0A8LA70 [cytoplasm] + 3.9739e-06 prot_A0A0A8LAE2 [cytoplasm] + 3.9739e-06 prot_A0A0A8LBQ6 [cytoplasm] -> acetyl-CoA [mitochondrion] + carbon dioxide [mitochondrion] + NADH [mitochondrion]
   Genes: A0A0A8LA70_9SACH and A0A0A8LAE2_9SACH and A0A0A8L4J6_9SACH and A0A0A8L6W0_9SACH and A0A0A8LBQ6_9SACH

28. L-lactaldehyde:NADP+ 1-oxidoreductase (r_0688), EC 1.1.1.-, 1.1.1.21, 1.1.1.265, 1.1.1.283
   H+ + methylglyoxal + NADPH -> (S)-lactaldehyde + NADP(+)  (cytoplasm)
   Genes: A0A0A8LAC4_9SACH or A0A0A8L6B9_9SACH or A0A0A8L6G1_9SACH or A0A0A8L8J0_9SACH

29. aldehyde dehydrogenase (acetaldehyde, NADP) (r_0173), EC 1.2.1.4
   acetaldehyde + H2O + NADP(+) -> acetate + 2 H+ + NADPH  (cytoplasm)
   Genes: A0A0A8L867_9SACH or A0A0A8L498_9SACH or A0A0A8L7U3_9SACH

30. acetyl-CoA synthetase (arm) (arm_r_0112)
   acetate + ATP + coenzyme A -> pmet_r_0112  (cytoplasm)
   Genes: A0A0A8L845_9SACH or A0A0A8L7A8_9SACH

31. acetyl-CoA synthetase (No1) (r_0112No1)
   pmet_r_0112 + 4.1708e-06 prot_A0A0A8L845 -> acetyl-CoA + AMP + diphosphate  (cytoplasm)
   Genes: A0A0A8L845_9SACH

32. 2-isopropylmalate synthase (r_0024), EC 2.3.3.13
   3-methyl-2-oxobutanoate + acetyl-CoA + H2O -> 2-isopropylmalate + coenzyme A + H+  (cytoplasm)
   Genes: A0A0A8L4C2_9SACH or A0A0A8LBX6_9SACH

33. acetyl-CoA C-acetyltransferase (r_0103), EC 2.3.1.9
   2 acetyl-CoA -> acetoacetyl-CoA + coenzyme A  (cytoplasm)
   Genes: A0A0A8L6J9_9SACH

34. acetyl-CoA C-acetyltransferase (reversible) (r_0103_REV), EC 2.3.1.9
   acetoacetyl-CoA + coenzyme A -> 2 acetyl-CoA  (cytoplasm)
   Genes: A0A0A8L6J9_9SACH

35. acetyl-CoA carboxylase, reaction (r_0109), EC 6.3.4.14
   acetyl-CoA + ATP + bicarbonate -> ADP + H+ + malonyl-CoA + phosphate  (cytoplasm)
   Genes: A0A0A8L907_9SACH and A0A0A8LBQ3_9SACH

36. malate synthase (No1) (r_0716No1)
   acetyl-CoA + glyoxylate + H2O + 9.992e-06 prot_A0A0A8LBH9 -> (S)-malate + coenzyme A + H+  (cytoplasm)
   Genes: A0A0A8LBH9_9SACH

37. acetyl-CoA synthetase (No2) (r_0112No2)
   pmet_r_0112 + 4.1708e-06 prot_A0A0A8L7A8 -> acetyl-CoA + AMP + diphosphate  (cytoplasm)
   Genes: A0A0A8L7A8_9SACH

38. aldehyde dehydrogenase (indole-3-acetaldehyde, NADP) (r_0177), EC 1.2.1.4
   H2O + indol-3-ylacetaldehyde + NADP(+) -> 2 H+ + indole-3-acetate + NADPH  (cytoplasm)
   Genes: A0A0A8L867_9SACH or A0A0A8L498_9SACH or A0A0A8L7U3_9SACH

39. acetyl-CoA synthetase nuclear (arm) (arm_r_0114)
   acetate + ATP + coenzyme A -> pmet_r_0114  (nucleus)
   Genes: A0A0A8L845_9SACH or A0A0A8L7A8_9SACH

40. acetyl-CoA synthetase nuclear (No1) (r_0114No1)
   4.1708e-06 prot_A0A0A8L845 [cytoplasm] + pmet_r_0114 [nucleus] -> acetyl-CoA [nucleus] + AMP [nucleus] + diphosphate [nucleus]
   Genes: A0A0A8L845_9SACH

41. homocitrate synthase (r_0543), EC 2.3.3.14
   2-oxoglutarate + acetyl-CoA + H2O -> coenzyme A + H+ + homocitrate  (nucleus)
   Genes: A0A0A8LBH2_9SACH or A0A0A8LBH2_9SACH

42. acetyl-CoA synthetase nuclear (No2) (r_0114No2)
   4.1708e-06 prot_A0A0A8L7A8 [cytoplasm] + pmet_r_0114 [nucleus] -> acetyl-CoA [nucleus] + AMP [nucleus] + diphosphate [nucleus]
   Genes: A0A0A8L7A8_9SACH

43. glycine cleavage system (No1) (r_0501No1)
   L-glycine [mitochondrion] + NAD [mitochondrion] + THF [mitochondrion] + 3.0899e-07 prot_A0A0A8L2H2 [cytoplasm] + 3.0899e-07 prot_A0A0A8L4J6 [cytoplasm] + 3.0899e-07 prot_A0A0A8L6L8 [cytoplasm] + 3.0899e-07 prot_A0A0A8L8C1 [cytoplasm] -> 5,10-methylenetetrahydrofolate [mitochondrion] + ammonium [mitochondrion] + carbon dioxide [mitochondrion] + NADH [mitochondrion]
   Genes: A0A0A8L8C1_9SACH and A0A0A8L2H2_9SACH and A0A0A8L4J6_9SACH and A0A0A8L6L8_9SACH

44. malate synthase (No1) (r_0717No1)
   acetyl-CoA [peroxisome] + glyoxylate [peroxisome] + H2O [peroxisome] + 9.992e-06 prot_A0A0A8LBH9 [cytoplasm] -> (S)-malate [peroxisome] + coenzyme A [peroxisome] + H+ [peroxisome]
   Genes: A0A0A8LBH9_9SACH

45. malate dehydrogenase, peroxisomal (No1) (r_0715No1)
   (S)-malate [peroxisome] + NAD [peroxisome] + 1.5432e-05 prot_A0A0A8KZ26 [cytoplasm] -> H+ [peroxisome] + NADH [peroxisome] + oxaloacetate [peroxisome]
   Genes: A0A0A8KZ26_9SACH

46. malate dehydrogenase, peroxisomal (reversible) (No1) (r_0715_REVNo1)
   H+ [peroxisome] + NADH [peroxisome] + oxaloacetate [peroxisome] + 6.101e-08 prot_A0A0A8KZ26 [cytoplasm] -> (S)-malate [peroxisome] + NAD [peroxisome]
   Genes: A0A0A8KZ26_9SACH

47. tetrahydrofolate aminomethyltransferase (No1) (r_1030No1)
   5,10-methenyl-THF [mitochondrion] + H2O [mitochondrion] + 3.0899e-07 prot_A0A0A8L2H2 [cytoplasm] + 3.0899e-07 prot_A0A0A8L4J6 [cytoplasm] + 3.0899e-07 prot_A0A0A8L6L8 [cytoplasm] + 3.0899e-07 prot_A0A0A8L8C1 [cytoplasm] -> 5-formyltetrahydrofolic acid [mitochondrion] + H+ [mitochondrion]
   Genes: A0A0A8L8C1_9SACH and A0A0A8L2H2_9SACH and A0A0A8L4J6_9SACH and A0A0A8L6L8_9SACH

48. (R)-lactate:ferricytochrome-c 2-oxidoreductase (r_0001), EC 1.1.2.4, 1.1.99.-
   (R)-lactate [cytoplasm] + 2 ferricytochrome c [mitochondrion] -> 2 ferrocytochrome c [mitochondrion] + pyruvate [cytoplasm]
   Genes: (A0A0A8KYW4_9SACH and A0A0A8L938_9SACH) or (A0A0A8L5W4_9SACH and A0A0A8KYW4_9SACH) or (A0A0A8L7U7_9SACH and A0A0A8KYW4_9SACH) or (A0A0A8KZQ8_9SACH and A0A0A8KYW4_9SACH)

49. fumarase (r_0451), EC 4.2.1.2
   fumarate + H2O -> (S)-malate  (mitochondrion)
   Genes: A0A0A8L308_9SACH

50. malic enzyme (NAD) (r_0718), EC 1.1.1.38
   (S)-malate + NAD -> carbon dioxide + NADH + pyruvate  (mitochondrion)
   Genes: A0A0A8L779_9SACH

51. malic enzyme (NADP) (r_0719), EC 1.1.1.38
   (S)-malate + NADP(+) -> carbon dioxide + NADPH + pyruvate  (mitochondrion)
   Genes: A0A0A8L779_9SACH

52. fumarase (reversible) (r_0451_REV), EC 4.2.1.2
   (S)-malate -> fumarate + H2O  (mitochondrion)
   Genes: A0A0A8L308_9SACH

53. malate dehydrogenase (No1) (r_0713No1)
   (S)-malate [mitochondrion] + NAD [mitochondrion] + 1.5432e-05 prot_A0A0A8LDR8 [cytoplasm] -> H+ [mitochondrion] + NADH [mitochondrion] + oxaloacetate [mitochondrion]
   Genes: A0A0A8LDR8_9SACH

54. malate dehydrogenase (reversible) (No1) (r_0713_REVNo1)
   H+ [mitochondrion] + NADH [mitochondrion] + oxaloacetate [mitochondrion] + 6.101e-08 prot_A0A0A8LDR8 [cytoplasm] -> (S)-malate [mitochondrion] + NAD [mitochondrion]
   Genes: A0A0A8LDR8_9SACH

55. hydroxyacylglutathione hydrolase (r_0553), EC 3.1.2.6
   (R)-S-lactoylglutathione + H2O -> (R)-lactate + glutathione + H+  (cytoplasm)
   Genes: A0A0A8LA12_9SACH

56. lactoylglutathione lyase (No1) (r_0697No1)
   glutathione + methylglyoxal + 1.5263e-07 prot_A0A0A8LBK2 -> (R)-S-lactoylglutathione  (cytoplasm)
   Genes: A0A0A8LBK2_9SACH

57. glycine-cleavage complex (lipoamide) (No1) (r_0504No1)
   H+ [mitochondrion] + L-glycine [mitochondrion] + lipoamide [mitochondrion] + 4.2801e-07 prot_A0A0A8L2H2 [cytoplasm] + 4.2801e-07 prot_A0A0A8L4J6 [cytoplasm] + 4.2801e-07 prot_A0A0A8L6L8 [cytoplasm] + 4.2801e-07 prot_A0A0A8L8C1 [cytoplasm] -> carbon dioxide [mitochondrion] + S(8)-aminomethyldihydrolipoamide [mitochondrion]
   Genes: A0A0A8L8C1_9SACH and A0A0A8L2H2_9SACH and A0A0A8L4J6_9SACH and A0A0A8L6L8_9SACH

58. glycine-cleavage system (lipoamide) (No1) (r_0509No1)
   S(8)-aminomethyldihydrolipoamide [mitochondrion] + THF [mitochondrion] + 3.0899e-07 prot_A0A0A8L2H2 [cytoplasm] + 3.0899e-07 prot_A0A0A8L4J6 [cytoplasm] + 3.0899e-07 prot_A0A0A8L6L8 [cytoplasm] + 3.0899e-07 prot_A0A0A8L8C1 [cytoplasm] -> 5,10-methylenetetrahydrofolate [mitochondrion] + ammonium [mitochondrion] + dihydrolipoamide [mitochondrion]
   Genes: A0A0A8L8C1_9SACH and A0A0A8L2H2_9SACH and A0A0A8L4J6_9SACH and A0A0A8L6L8_9SACH

59. glycine-cleavage complex (lipoamide) (arm) (arm_r_0505)
   dihydrolipoamide + NAD -> pmet_r_0505  (mitochondrion)
   Genes: (A0A0A8L8C1_9SACH and A0A0A8L2H2_9SACH and A0A0A8L4J6_9SACH and A0A0A8L6L8_9SACH) or (A0A0A8L705_9SACH and A0A0A8L4J6_9SACH and A0A0A8LBC2_9SACH)

60. glycine-cleavage complex (lipoamide) (No1) (r_0505No1)
   3.0899e-07 prot_A0A0A8L2H2 [cytoplasm] + 3.0899e-07 prot_A0A0A8L4J6 [cytoplasm] + 3.0899e-07 prot_A0A0A8L6L8 [cytoplasm] + 3.0899e-07 prot_A0A0A8L8C1 [cytoplasm] + pmet_r_0505 [mitochondrion] -> H+ [mitochondrion] + lipoamide [mitochondrion] + NADH [mitochondrion]
   Genes: A0A0A8L8C1_9SACH and A0A0A8L2H2_9SACH and A0A0A8L4J6_9SACH and A0A0A8L6L8_9SACH

61. oxoglutarate dehydrogenase (lipoamide) (No1) (r_0832No1)
   2-oxoglutarate [mitochondrion] + H+ [mitochondrion] + lipoamide [mitochondrion] + 4.2801e-07 prot_A0A0A8L4J6 [cytoplasm] + 4.2801e-07 prot_A0A0A8L705 [cytoplasm] + 4.2801e-07 prot_A0A0A8LBC2 [cytoplasm] -> carbon dioxide [mitochondrion] + S(8)-succinyldihydrolipoamide [mitochondrion]
   Genes: A0A0A8L705_9SACH and A0A0A8L4J6_9SACH and A0A0A8LBC2_9SACH

62. oxoglutarate dehydrogenase (dihydrolipoamide S-succinyltransferase) (No1) (r_0831No1)
   coenzyme A [mitochondrion] + S(8)-succinyldihydrolipoamide [mitochondrion] + 3.0899e-07 prot_A0A0A8L4J6 [cytoplasm] + 3.0899e-07 prot_A0A0A8L705 [cytoplasm] + 3.0899e-07 prot_A0A0A8LBC2 [cytoplasm] -> dihydrolipoamide [mitochondrion] + succinyl-CoA [mitochondrion]
   Genes: A0A0A8L705_9SACH and A0A0A8L4J6_9SACH and A0A0A8LBC2_9SACH

63. glycine-cleavage complex (lipoamide) (No2) (r_0505No2)
   3.0899e-07 prot_A0A0A8L4J6 [cytoplasm] + pmet_r_0505 [mitochondrion] + 3.0899e-07 prot_A0A0A8L705 [cytoplasm] + 3.0899e-07 prot_A0A0A8LBC2 [cytoplasm] -> H+ [mitochondrion] + lipoamide [mitochondrion] + NADH [mitochondrion]
   Genes: A0A0A8L705_9SACH and A0A0A8L4J6_9SACH and A0A0A8LBC2_9SACH

64. glycine-cleavage complex (lipoylprotein) (No1) (r_0506No1)
   H+ [mitochondrion] + L-glycine [mitochondrion] + lipoylprotein [mitochondrion] + 3.0899e-07 prot_A0A0A8L2H2 [cytoplasm] + 3.0899e-07 prot_A0A0A8L4J6 [cytoplasm] + 3.0899e-07 prot_A0A0A8L6L8 [cytoplasm] + 3.0899e-07 prot_A0A0A8L8C1 [cytoplasm] -> carbon dioxide [mitochondrion] + S(8)-aminomethyldihydrolipoylprotein [mitochondrion]
   Genes: A0A0A8L8C1_9SACH and A0A0A8L2H2_9SACH and A0A0A8L4J6_9SACH and A0A0A8L6L8_9SACH

65. glycine-cleavage complex (lipoylprotein) (No1) (r_0507No1)
   S(8)-aminomethyldihydrolipoylprotein [mitochondrion] + THF [mitochondrion] + 3.0899e-07 prot_A0A0A8L2H2 [cytoplasm] + 3.0899e-07 prot_A0A0A8L4J6 [cytoplasm] + 3.0899e-07 prot_A0A0A8L6L8 [cytoplasm] + 3.0899e-07 prot_A0A0A8L8C1 [cytoplasm] -> 5,10-methylenetetrahydrofolate [mitochondrion] + ammonium [mitochondrion] + dihydrolipoylprotein [mitochondrion]
   Genes: A0A0A8L8C1_9SACH and A0A0A8L2H2_9SACH and A0A0A8L4J6_9SACH and A0A0A8L6L8_9SACH

66. glycine-cleavage complex (lipoylprotein) (No1) (r_0508No1)
   dihydrolipoylprotein [mitochondrion] + NAD [mitochondrion] + 3.0899e-07 prot_A0A0A8L2H2 [cytoplasm] + 3.0899e-07 prot_A0A0A8L4J6 [cytoplasm] + 3.0899e-07 prot_A0A0A8L6L8 [cytoplasm] + 3.0899e-07 prot_A0A0A8L8C1 [cytoplasm] -> H+ [mitochondrion] + lipoylprotein [mitochondrion] + NADH [mitochondrion]
   Genes: A0A0A8L8C1_9SACH and A0A0A8L2H2_9SACH and A0A0A8L4J6_9SACH and A0A0A8L6L8_9SACH

Genes: A0A0A8KYW4_9SACH, A0A0A8L938_9SACH, A0A0A8L5W4_9SACH, A0A0A8L7U7_9SACH, A0A0A8KZQ8_9SACH, A0A0A8L3M9_9SACH, A0A0A8L4C2_9SACH, A0A0A8LBX6_9SACH, A0A0A8L6J9_9SACH, A0A0A8LBQ3_9SACH, A0A0A8L907_9SACH, A0A0A8L8V9_9SACH, A0A0A8L867_9SACH, A0A0A8L498_9SACH, A0A0A8L7U3_9SACH, A0A0A8L308_9SACH, A0A0A8LBH2_9SACH, A0A0A8LA12_9SACH, A0A0A8LAC4_9SACH, A0A0A8L6B9_9SACH, A0A0A8L6G1_9SACH, A0A0A8L8J0_9SACH, A0A0A8L6J8_9SACH, A0A0A8L779_9SACH, A0A0A8L0L8_9SACH, A0A0A8L845_9SACH, A0A0A8L7A8_9SACH, A0A0A8L8C1_9SACH, A0A0A8L2H2_9SACH, A0A0A8L4J6_9SACH, A0A0A8L6L8_9SACH, A0A0A8L705_9SACH, A0A0A8LBC2_9SACH, A0A0A8LBK2_9SACH, A0A0A8LDR8_9SACH, A0A0A8KZ26_9SACH, A0A0A8LBH9_9SACH, A0A0A8L460_9SACH, A0A0A8LA70_9SACH, A0A0A8LAE2_9SACH, A0A0A8L6W0_9SACH, A0A0A8LBQ6_9SACH, A0A0A8LDP4_9SACH